Reactions with no subsystem in Enterobacter cloacae
Subsystem of Enterobacter_cloacae (RamanLab/Metabolic-Modelling-of-the-ISS-Microbiome), a genome-scale metabolic model of Enterobacter cloacae. It holds 133 reactions and 22 genes.

- ATP + CoA + fa6 => PPi + AMP + fa6coa in the cytosol. FACOAL160(ISO) (EC 6.2.1.3), encoded by B1H42_02945.
- => DNA replication in the cytosol. DNA replication, encoded by B1H42_05230 and B1H42_02195 and B1H42_06060.
- 0.00309647 Cu2+ + 0.0841036 CTP + 0.00309647 Spermidine + 0.179456 L-Serine + 0.00309647 Tetrahydrofolate + 0.00309647 Co2+ + 0.010648 Dianteisoheptadecanoylphosphatidylethanolamine + 0.211073 L-Threonine + 0.0250106 Bactoprenyl diphosphate + 0.0320248 dGTP + 0.219088 L-Glutamate + 0.352233 L-Valine + 0.00309647 Fe2+ + 0.375389 L-Leucine + 0.00309647 Menaquinone 8 + 0.010648 Diisoheptadecanoylphosphatidylglycerol + 0.00309647 NADP + 0.010648 Dianteisoheptadecanoylphosphatidylglycerol + 0.010648 Anteisoheptadecanoylcardiolipin (B. subtilis) + 0.00309647 Zn2+ + DNA replication + 0.00309647 5-Methyltetrahydrofolate + 0.00309647 S-Adenosyl-L-methionine + RNA transcription + 0.00309647 10-Formyltetrahydrofolate + 0.00309647 fe3 + 40.1102 ATP + 0.00309647 Cl- + 0.50987 Glycine + 0.219088 L-Glutamine + 0.00309647 ACP + 0.200831 L-Asparagine + 0.00309647 Mn2+ + 0.00309647 Ubiquinone-8 + 0.00309647 Riboflavin + 0.00309647 CoA + 0.0792636 L-Histidine + 0.00309647 Sulfate + 0.00309647 NAD + 0.010648 Phosphatidylglycerol dioctadecanoyl + 0.00309647 GSH + 0.154519 L-Phenylalanine + 0.010648 Isoheptadecanoylcardiolipin (B. subtilis) + 0.00309647 FAD + 0.427934 L-Alanine + 0.120677 L-Tyrosine + 0.0320248 dCTP + 0.285438 L-Lysine + 0.00309647 Mg + 0.00309647 2-Demethylmenaquinone 8 + 0.010648 phosphatidylethanolamine dioctadecanoyl + 0.127801 L-Methionine + 0.00309647 Pyridoxal phosphate + 0.00309647 Putrescine + 0.0250106 Peptidoglycan polymer (n subunits) + 0.135407 GTP + 0.010648 Diisoheptadecanoylphosphatidylethanolamine + 0.010648 Stearoylcardiolipin (B. subtilis) + 35.5403 H2O + 0.0761465 L-Cysteine + 0.00309647 TPP + 0.0908319 UTP + 0.00309647 Ca2+ + 0.00309647 Heme + 0.200831 L-Aspartate + 0.241799 L-Isoleucine + 0.0472019 L-Tryptophan + Protein biosynthesis + 0.00309647 Calomide + 0.184355 L-Proline + 0.00309647 Siroheme + 0.0250106 core oligosaccharide lipid A + 0.246697 L-Arginine + 0.00309647 K+ => 39.9969 Phosphate + 0.00309647 apo-ACP + 0.484568 PPi + Biomass + 40 H+ + 40 ADP + 0.00309647 Dimethylbenzimidazole + 0.00309647 Cobinamide + 0.0250106 Peptidoglycan polymer (n-1 subunits) in the cytosol. GramNegativeBiomass auto biomass, no gene assigned.
- Peptidoglycan polymer (n-1 subunits) + Undecaprenyl-diphospho-N-acetylmuramoyl--N-acetylglucosamine-L-ala-D-glu-meso-2-6-diaminopimeloyl-D-ala-D-ala => Bactoprenyl diphosphate + Peptidoglycan polymer (n subunits) in the cytosol. Peptidoglycan subunit synthesis, no gene assigned.
- Glycerol-3-phosphate + CDP-1,2-diisopentadecanoylglycerol <=> CMP + Diisopentadecanoylphosphatidylglycerophosphate in the cytosol. isopentadecanoyl-CDPdiacylglycerol:sn-glycerol-3-phosphate 3-phosphatidyltransferase (EC 2.7.8.5), encoded by B1H42_03565.
- H2O + Diisopentadecanoylphosphatidylglycerophosphate => Phosphate + H+ + Diisopentadecanoylphosphatidylglycerol in the cytosol. isopentadecanoyl-Phosphatidylglycerophosphate phosphohydrolase (EC 3.1.3.27), encoded by B1H42_02160.
- H2O + Gly-Phe <=> Glycine + L-Phenylalanine in the cytosol. Gly-Phe aminopeptidase (EC 3.4.11.2), encoded by B1H42_06505.
- H2O + L-alanylglycine <=> Glycine + L-Alanine in the cytosol. aminopeptidase (EC 3.4.13.18), encoded by B1H42_06505.
- H2O + Gly-Tyr <=> Glycine + L-Tyrosine in the cytosol. Gly-Try aminopeptidase (EC 3.4.11.2), encoded by B1H42_06505.
- H2O + Gly-Gln <=> Glycine + L-Glutamine in the cytosol. aminopeptidase (EC 3.4.13.18), encoded by B1H42_06505.
- H2O + Gly-Cys <=> Glycine + L-Cysteine in the cytosol. Gly-Cys aminopeptidase (EC 3.4.11.2), encoded by B1H42_06505.
- H2O + Gly-Leu <=> Glycine + L-Leucine in the cytosol. Gly-Leu aminopeptidase (EC 3.4.11.2), encoded by B1H42_06505.
- H2O + Gly-Met <=> Glycine + L-Methionine in the cytosol. aminopeptidase (EC 3.4.13.18), encoded by B1H42_06505.
- H2O + gly-asn-L <=> Glycine + L-Asparagine in the cytosol. methionyl aminopeptidase, encoded by B1H42_06505.
- H2O + NAD + Glycine + 5-Methyltetrahydropteroyltri-L-glutamate => H+ + L-Serine + NADH + Tetrahydropteroyltri-L-glutamate in the cytosol. 5-methyltetrahydropteroyltri-l-glutamate synthesis, no gene assigned.
- L-Serine + CDP-1,2-diisoheptadecanoylglycerol => 2 H+ + CMP + Diisoheptadecanoylphosphatidylserine in the cytosol. isoheptadecanoyl-CDPdiacylglycerol-serine O-phosphatidyltransferase (EC 2.7.8.8), no gene assigned.
- 2 H+ + Diisoheptadecanoylphosphatidylserine => CO2 + Diisoheptadecanoylphosphatidylethanolamine in the cytosol. isoheptadecanoyl-phosphatidylserine decarboxylase (EC 4.1.1.65), no gene assigned.
- L-Serine + CDP-1,2-dianteisoheptadecanoylglycerol => 2 H+ + Dianteisoheptadecanoylphosphatidylserine + CMP in the cytosol. anteisoheptadecanoyl-CDPdiacylglycerol-serine O-phosphatidyltransferase (EC 2.7.8.8), no gene assigned.
- Dianteisoheptadecanoylphosphatidylserine + 2 H+ => CO2 + Dianteisoheptadecanoylphosphatidylethanolamine in the cytosol. anteisoheptadecanoyl-phosphatidylserine decarboxylase (EC 4.1.1.65), no gene assigned.
- S-Adenosyl-L-methionine + Tetrahydropteroyltri-L-glutamate => S-Adenosyl-homocysteine + H+ + 5-Methyltetrahydropteroyltri-L-glutamate in the cytosol. Methyltransferase (EC 2.1.1.-), encoded by B1H42_00270.
- H+ + S-Adenosyl-homocysteine + Menaquinone 7 => 2dmmq7 + S-Adenosyl-L-methionine in the cytosol. S-adenosylmethione:2-demthylmenaquinone methyltransferase (menaquinone 7), no gene assigned.
- H2O + H+ + met-L-ala-L <=> L-Alanine + L-Methionine in the cytosol. methionyl aminopeptidase, encoded by B1H42_06505.
- H2O + ala-L-Thr-L <=> L-Alanine + L-Threonine in the cytosol. methionyl aminopeptidase, encoded by B1H42_06505.
- H2O + Ala-Gln <=> L-Alanine + L-Glutamine in the cytosol. aminopeptidase (EC 3.4.13.18), encoded by B1H42_06505.
- H2O + ala-L-glu-L <=> L-Glutamate + L-Alanine in the cytosol. methionyl aminopeptidase, encoded by B1H42_06505.
- ATP + L-Glutamate + 10-Formyltetrahydrofolate => ADP + Phosphate + H+ + 10-Formyl-THF-L-glutamate in the cytosol. 10-Formyltetrahydrofolate:L-glutamate ligase (ADP-forming) (EC 6.3.2.12, 6.3.2.17), encoded by B1H42_05605.
- 2-Oxoglutarate + 4-Hydroxy-L-glutamate <=> L-Glutamate + 4-Hydroxy-2-oxoglutarate in the cytosol. 4-Hydroxy-L-glutamate:2-oxoglutarate aminotransferase (EC 2.6.1.23), encoded by B1H42_00615.
- H2O + ala-L-asp-L <=> L-Alanine + L-Aspartate in the cytosol. aminopeptidase (EC 3.4.13.18), encoded by B1H42_06505.
- H2O + Ala-His <=> L-Alanine + L-Histidine in the cytosol. aminopeptidase (EC 3.4.13.18), encoded by B1H42_06505.
- H2O + gly-pro-L => Glycine + L-Proline in the cytosol. methionyl aminopeptidase, encoded by B1H42_06505.
- ATP + CoA + fa4 => PPi + AMP + fa4coa in the cytosol. FACOAL150(anteiso) (EC 6.2.1.3), encoded by B1H42_02945.
- Glycerol-3-phosphate + CDP-1,2-dianteisopentadecanoylglycerol <=> CMP + Dianteisopentadecanoylphosphatidylglycerophosphate in the cytosol. anteisopentadecanoyl-CDPdiacylglycerol:sn-glycerol-3-phosphate 3-phosphatidyltransferase (EC 2.7.8.5), encoded by B1H42_03565.
- H2O + Dianteisopentadecanoylphosphatidylglycerophosphate => Phosphate + H+ + Dianteisopentadecanoylphosphatidylglycerol in the cytosol. anteisopentadecanoyl-Phosphatidylglycerophosphate phosphohydrolase (EC 3.1.3.27), encoded by B1H42_02160.
- CO2 + Acetyl-CoA + H+ + Reducedferredoxin <=> CoA + Pyruvate + Oxidizedferredoxin in the cytosol. pyruvate ferredoxin oxidoreductase (EC 1.2.7.1), encoded by B1H42_01700.
- Pyruvate + SHCHC + CO2 => 2-Oxoglutarate + H+ + Isochorismate in the cytosol. menaquinone biosynthesis protein-related (EC 4.1.3.-, 4.1.1.71, 2.5.1.64), no gene assigned.
- NADH + H+ + 14-methyl-trans-pentadec-2-enoyl-ACP => NAD + 14-methyl-pentadecanoyl-ACP in the cytosol. 14-methyl-trans-pentadec-2-enoyl-ACP:NAD+ oxidoreductase (A-specific) (EC 1.3.1.0), encoded by B1H42_02095.
- Acetyl-CoA + Carboxybiotin-carboxyl-carrier protein => Malonyl-CoA + Holo-[carboxylase] in the cytosol. Acetyl-CoA:carbon-dioxide ligase (ADP-forming) (EC 6.4.1.2), encoded by B1H42_05610.
- NADH + H+ + 10-methyl-trans-undec-2-enoyl-ACP => NAD + 10-methyl-undecanoyl-ACP in the cytosol. 10-methyl-trans-undec-2-enoyl-ACP:NAD+ oxidoreductase (A-specific) (EC 1.3.1.0), encoded by B1H42_02095.
- NADH + H+ + 6-methyl-trans-hept-2-enoyl-ACP => NAD + 6-methyl-heptanoyl-ACP in the cytosol. 6-methyl-trans-hept-2-enoyl-ACP:NAD+ oxidoreductase (A-specific) (EC 1.3.1.0), encoded by B1H42_02095.
- => RNA transcription in the cytosol. RNA transcription, encoded by B1H42_05650.
- Glycerol-3-phosphate + CDP-1,2-diisohexadecanoylglycerol <=> CMP + Diisohexadecanoylphosphatidylglycerophosphate in the cytosol. isohexadecanoyl-CDPdiacylglycerol:sn-glycerol-3-phosphate 3-phosphatidyltransferase (EC 2.7.8.5), encoded by B1H42_03565.
- H2O + Diisohexadecanoylphosphatidylglycerophosphate => Phosphate + H+ + Diisohexadecanoylphosphatidylglycerol in the cytosol. isohexadecanoyl-Phosphatidylglycerophosphate phosphohydrolase (EC 3.1.3.27), encoded by B1H42_02160.
- H2O + Ala-Leu => L-Alanine + L-Leucine in the cytosol. aminopeptidase (EC 3.4.13.18), encoded by B1H42_06505.
- ATP + CoA + fa12 => PPi + AMP + fa12coa in the cytosol. FACOAL170(anteiso) (EC 6.2.1.3), encoded by B1H42_02945.
- 1-anteisoheptadecanoyl-sn-glycerol 3-phosphate + fa12coa => CoA + H+ + 1,2-dianteisoheptadecanoyl-sn-glycerol 3-phosphate in the cytosol. anteisoheptadecanoyl-1-acylglycerol-3-phosphate O-acyltransferase (EC 2.3.1.51), no gene assigned.
- 1,2-dianteisoheptadecanoyl-sn-glycerol 3-phosphate + CTP => H+ + CDP-1,2-dianteisoheptadecanoylglycerol + PPi in the cytosol. anteisoheptadecanoyl-phosphatidate cytidylyltransferase (EC 2.7.7.41), no gene assigned.
- Glycerol-3-phosphate + CDP-1,2-dianteisoheptadecanoylglycerol <=> CMP + Dianteisoheptadecanoylphosphatidylglycerophosphate in the cytosol. anteisoheptadecanoyl-CDPdiacylglycerol:sn-glycerol-3-phosphate 3-phosphatidyltransferase (EC 2.7.8.5), encoded by B1H42_03565.
- H2O + Dianteisoheptadecanoylphosphatidylglycerophosphate => Phosphate + H+ + Dianteisoheptadecanoylphosphatidylglycerol in the cytosol. anteisoheptadecanoyl-Phosphatidylglycerophosphate phosphohydrolase (EC 3.1.3.27), encoded by B1H42_02160.
- 2 Dianteisoheptadecanoylphosphatidylglycerol => Glycerol + Anteisoheptadecanoylcardiolipin (B. subtilis) in the cytosol. anteisoheptadecanoyl-cardiolipin synthase, no gene assigned.
- fa12coa + Glycerol-3-phosphate => 1-anteisoheptadecanoyl-sn-glycerol 3-phosphate + CoA in the cytosol. anteisoheptadecanoyl-glycerol-3-phosphate O-acyltransferase (EC 2.3.1.15), no gene assigned.
- => Protein biosynthesis in the cytosol. Protein biosynthesis, encoded by B1H42_03270 and B1H42_06210 and B1H42_03310 and B1H42_04790.
- H2O + 5-Hydroxyisourate => CO2 + H+ + (R)-Allantoin in the cytosol. rxn04132, no gene assigned.
- ATP + DKH <=> ADP + H+ + DKHP in the cytosol. ATP:5-dehydro-2-deoxy-D-gluconate 6-phosphotransferase, encoded by B1H42_06595 and B1H42_06585.
- ATP + CoA + fa1 => PPi + AMP + fa1coa in the cytosol. FACOAL140(ISO) (EC 6.2.1.3), encoded by B1H42_02945.
- NADH + H+ + 4-methyl-trans-pent-2-enoyl-ACP => NAD + 4-methyl-pentanoyl-ACP in the cytosol. 4-methyl-trans-pent-2-enoyl-ACP:NAD+ oxidoreductase (A-specific) (EC 1.3.1.0), encoded by B1H42_02095.
- NADH + H+ + 12-methyl-trans-tridec-2-enoyl-ACP => NAD + 12-methyl-tridecanoyl-ACP in the cytosol. 12-methyl-trans-tridec-2-enoyl-ACP:NAD+ oxidoreductase (A-specific) (EC 1.3.1.0), encoded by B1H42_02095.
- ATP + CoA + fa11 => PPi + AMP + fa11coa in the cytosol. FACOAL170(ISO) (EC 6.2.1.3), encoded by B1H42_02945.
- Glycerol-3-phosphate + fa11coa => 1-isoheptadecanoyl-sn-glycerol 3-phosphate + CoA in the cytosol. isoheptadecanoyl-glycerol-3-phosphate O-acyltransferase (EC 2.3.1.15), no gene assigned.
- fa11coa + 1-isoheptadecanoyl-sn-glycerol 3-phosphate => CoA + 1,2-diisoheptadecanoyl-sn-glycerol 3-phosphate + H+ in the cytosol. isoheptadecanoyl-1-acylglycerol-3-phosphate O-acyltransferase (EC 2.3.1.51), no gene assigned.
- CTP + 1,2-diisoheptadecanoyl-sn-glycerol 3-phosphate => CDP-1,2-diisoheptadecanoylglycerol + PPi + H+ in the cytosol. isoheptadecanoyl-phosphatidate cytidylyltransferase (EC 2.7.7.41), no gene assigned.
- Glycerol-3-phosphate + CDP-1,2-diisoheptadecanoylglycerol <=> CMP + Diisoheptadecanoylphosphatidylglycerophosphate in the cytosol. isoheptadecanoyl-CDPdiacylglycerol:sn-glycerol-3-phosphate 3-phosphatidyltransferase (EC 2.7.8.5), encoded by B1H42_03565.
- H2O + Diisoheptadecanoylphosphatidylglycerophosphate => Phosphate + H+ + Diisoheptadecanoylphosphatidylglycerol in the cytosol. isoheptadecanoyl-Phosphatidylglycerophosphate phosphohydrolase (EC 3.1.3.27), encoded by B1H42_02160.
- 2 Diisoheptadecanoylphosphatidylglycerol => Isoheptadecanoylcardiolipin (B. subtilis) + Glycerol in the cytosol. isoheptadecanoyl-cardiolipin synthase, no gene assigned.
- ATP + CoA + fa3 => PPi + AMP + fa3coa in the cytosol. FACOAL150(ISO) (EC 6.2.1.3), encoded by B1H42_02945.
- H2O + cellobiose 6-phoshate => D-Glucose + D-glucose-6-phosphate in the cytosol. 6-phospho-beta-D-glucosyl-(1->4)-D-glucose 6-phosphoglucohydrolase (EC 3.2.1.86), encoded by B1H42_04880 and B1H42_06525.
- NADH + H+ + 8-methyl-trans-non-2-enoyl-ACP => NAD + 8-methyl-nonanoyl-ACP in the cytosol. 8-methyl-trans-non-2-enoyl-ACP:NAD+ oxidoreductase (A-specific) (EC 1.3.1.0), encoded by B1H42_02095.
- H2O + 5-Hydroxyisourate => CO2 + H+ + Allantoin in the cytosol. rxn04133, no gene assigned.
- NADH + H+ + trans-Octodec-2-enoyl-ACP => NAD + Octodecanoyl-ACP in the cytosol. trans-Octodec-2-enoyl-ACP:NAD+ oxidoreductase (A-specific) (EC 1.3.1.0), encoded by B1H42_02095.
- Glycerol-3-phosphate + CDP-1,2-diisotetradecanoylglycerol <=> CMP + Diisotetradecanoylphosphatidylglycerophosphate in the cytosol. isotetradecanoyl-CDPdiacylglycerol:sn-glycerol-3-phosphate 3-phosphatidyltransferase (EC 2.7.8.5), encoded by B1H42_03565.
- H2O + Diisotetradecanoylphosphatidylglycerophosphate => Phosphate + H+ + Diisotetradecanoylphosphatidylglycerol in the cytosol. isotetradecanoyl-Phosphatidylglycerophosphate phosphohydrolase (EC 3.1.3.27), encoded by B1H42_02160.
- H+ + NADP + dTDP => NAD + TTP in the cytosol. NAD kinase (dTTP) (EC 2.7.1.23), no gene assigned.
- 2 Phosphatidylglycerol dioctadecanoyl => Glycerol + Stearoylcardiolipin (B. subtilis) in the cytosol. stearoyl-cardiolipin synthase, no gene assigned.
- O2 + 2-Octaprenyl-6-methoxyphenol => 2-Octaprenyl-6-methoxy-1,4-benzoquinone + H2O in the cytosol. 2-octaprenyl-6-methoxyphenol hydroxylase, no gene assigned.
- Riboflavin + Glucose-1-phosphate => D-Glucose + FMN in the cytosol. D-Glucose-1-phosphate:riboflavin 5'-phosphotransferase (EC 2.7.1.42), no gene assigned.
- 2 H2O + 2 Tiglyl-CoA => 2 2-Methylbutyryl-CoA + O2 in the cytosol. (S)-2-methylbutanoyl-CoA:oxygen 2,3-oxidoreductase (EC 1.3.99.2), no gene assigned.
- ACP + 2-Methylbutyryl-CoA => H+ + CoA + 2-methylbutyryl-ACP in the cytosol. 2-methylbutanoyl-CoA:[acyl-carrier-protein] transferase (EC 2.3.1.0), no gene assigned.
- 2-methylbutyryl-ACP + Malonyl-acyl-carrierprotein- => 4-methyl-3-oxo-hexanoyl-ACP + ACP + CO2 in the cytosol. 4-methyl-3-oxo-hexanoyl-ACP:malonyl-[acyl-carrier-protein] C-acyltransferase (decarboxylating) (EC 2.3.1.0), no gene assigned.
- ACP + Isovaleryl-CoA => H+ + isovaleryl-ACP + CoA in the cytosol. 3-methylbutanoyl-CoA:[acyl-carrier-protein] transferase (EC 2.3.1.0), no gene assigned.
- isovaleryl-ACP + Malonyl-acyl-carrierprotein- => 5-methyl-3-oxo-hexanoyl-ACP + CO2 + ACP in the cytosol. 3-methylbutanoyl-ACP:malonyl-[acyl-carrier-protein] C-acyltransferase (decarboxylating) (EC 2.3.1.0), no gene assigned.
- 5-methyl-3-oxo-hexanoyl-ACP + H+ + NADPH => 5-methyl-3-hydroxy-hexanoyl-ACP + NADP in the cytosol. 5-methyl-3-oxo-hexanoyl-ACP:NADP+ oxidoreductase (EC 1.1.1.0), no gene assigned.
- 5-methyl-3-hydroxy-hexanoyl-ACP => 5-methyl-trans-hex-2-enoyl-ACP + H2O in the cytosol. 5-methyl-3-hydroxy-hexanoyl-ACP hydro-lyase (EC 4.2.1.0), no gene assigned.
- NADH + H+ + 5-methyl-trans-hex-2-enoyl-ACP => NAD + 5-methyl-hexanoyl-ACP in the cytosol. 5-methyl-trans-hex-2-enoyl-ACP:NAD+ oxidoreductase (A-specific) (EC 1.3.1.0), encoded by B1H42_02095.
- 5-methyl-hexanoyl-ACP + Malonyl-acyl-carrierprotein- => 7-methyl-3-oxo-octanoyl-ACP + ACP + CO2 in the cytosol. 5-methyl-hexanoyl-ACP:malonyl-[acyl-carrier-protein] C-acyltransferase (decarboxylating) (EC 2.3.1.0), no gene assigned.
- 7-methyl-3-oxo-octanoyl-ACP + H+ + NADPH => 7-methyl-3-hydroxy-octanoyl-ACP + NADP in the cytosol. 7-methyl-3-oxo-octanoyl-ACP:NADP+ oxidoreductase (EC 1.1.1.0), no gene assigned.
- 7-methyl-3-hydroxy-octanoyl-ACP => 7-methyl-trans-oct-2-enoyl-ACP + H2O in the cytosol. 7-methyl-3-hydroxy-octanoyl-ACP hydro-lyase (EC 4.2.1.0), no gene assigned.
- NADH + H+ + 7-methyl-trans-oct-2-enoyl-ACP => NAD + 7-methyl-octanoyl-ACP in the cytosol. 7-methyl-trans-oct-2-enoyl-ACP:NAD+ oxidoreductase (A-specific) (EC 1.3.1.0), encoded by B1H42_02095.
- Malonyl-acyl-carrierprotein- + 7-methyl-octanoyl-ACP => ACP + CO2 + 9-methyl-3-oxo-decanoyl-ACP in the cytosol. 7-methyl-octanoyl-ACP:malonyl-[acyl-carrier-protein] C-acyltransferase (decarboxylating) (EC 2.3.1.0), no gene assigned.
- NADPH + H+ + 9-methyl-3-oxo-decanoyl-ACP => NADP + 9-methyl-3-hydroxy-decanoyl-ACP in the cytosol. 9-methyl-3-oxo-decanoyl-ACP:NADP+ oxidoreductase (EC 1.1.1.0), no gene assigned.
- 9-methyl-3-hydroxy-decanoyl-ACP => H2O + 9-methyl-trans-dec-2-enoyl-ACP in the cytosol. 9-methyl-3-hydroxy-decanoyl-ACP hydro-lyase (EC 4.2.1.0), no gene assigned.
- NADH + H+ + 9-methyl-trans-dec-2-enoyl-ACP => NAD + 9-methyl-decanoyl-ACP in the cytosol. 9-methyl-trans-dec-2-enoyl-ACP:NAD+ oxidoreductase (A-specific) (EC 1.3.1.0), encoded by B1H42_02095.
- 9-methyl-decanoyl-ACP + Malonyl-acyl-carrierprotein- => 11-methyl-3-oxo-dodecanoyl-ACP + ACP + CO2 in the cytosol. 9-methyl-decanoyl-ACP:malonyl-[acyl-carrier-protein] C-acyltransferase (decarboxylating) (EC 2.3.1.0), no gene assigned.
- 11-methyl-3-oxo-dodecanoyl-ACP + NADPH + H+ => 11-methyl-3-hydroxy-dodecanoyl-ACP + NADP in the cytosol. 11-methyl-3-oxo-dodecanoyl-ACP:NADP+ oxidoreductase (EC 1.1.1.0), no gene assigned.
- 11-methyl-3-hydroxy-dodecanoyl-ACP => H2O + 11-methyl-trans-dodec-2-enoyl-ACP in the cytosol. 11-methyl-3-hydroxy-dodecanoyl-ACP hydro-lyase (EC 4.2.1.0), no gene assigned.
- NADH + H+ + 11-methyl-trans-dodec-2-enoyl-ACP => NAD + 11-methyl-dodecanoyl-ACP in the cytosol. 11-methyl-trans-dodec-2-enoyl-ACP:NAD+ oxidoreductase (A-specific) (EC 1.3.1.0), encoded by B1H42_02095.
- Malonyl-acyl-carrierprotein- + 11-methyl-dodecanoyl-ACP => CO2 + ACP + 13-methyl-3-oxo-tetra-decanoyl-ACP in the cytosol. 11-methyl-dodecanoyl-ACP:malonyl-[acyl-carrier-protein] C-acyltransferase (decarboxylating) (EC 2.3.1.0), no gene assigned.
- 13-methyl-3-oxo-tetra-decanoyl-ACP + H+ + NADPH => 13-methyl-3-hydroxy-tetra-decanoyl-ACP + NADP in the cytosol. 13-methyl-3-oxo-tetra-decanoyl-ACP:NADP+ oxidoreductase (EC 1.1.1.0), no gene assigned.
- 13-methyl-3-hydroxy-tetra-decanoyl-ACP => H2O + 13-methyl-trans-tetra-dec-2-enoyl-ACP in the cytosol. 13-methyl-3-hydroxy-tetra-decanoyl-ACP hydro-lyase (EC 4.2.1.0), no gene assigned.
- NADH + H+ + 13-methyl-trans-tetra-dec-2-enoyl-ACP => NAD + 13-methyl-tetra-decanoyl-ACP in the cytosol. 13-methyl-trans-tetra-dec-2-enoyl-ACP:NAD+ oxidoreductase (A-specific) (EC 1.3.1.0), encoded by B1H42_02095.
- Malonyl-acyl-carrierprotein- + 13-methyl-tetra-decanoyl-ACP => CO2 + 15-methyl-3-oxo-hexa-decanoyl-ACP + ACP in the cytosol. 13-methyl-tetra-decanoyl-ACP:malonyl-[acyl-carrier-protein] C-acyltransferase (decarboxylating) (EC 2.3.1.0), no gene assigned.
- 15-methyl-3-oxo-hexa-decanoyl-ACP + H+ + NADPH => 15-methyl-3-hydroxy-hexa-decanoyl-ACP + NADP in the cytosol. 15-methyl-3-oxo-hexa-decanoyl-ACP:NADP+ oxidoreductase (EC 1.1.1.0), no gene assigned.
- 15-methyl-3-hydroxy-hexa-decanoyl-ACP => 15-methyl-trans-hexa-dec-2-enoyl-ACP + H2O in the cytosol. 15-methyl-3-hydroxy-hexa-decanoyl-ACP hydro-lyase (EC 4.2.1.0), no gene assigned.
- NADH + H+ + 15-methyl-trans-hexa-dec-2-enoyl-ACP => NAD + 15-methyl-hexa-decanoyl-ACP in the cytosol. 15-methyl-trans-hexa-dec-2-enoyl-ACP:NAD+ oxidoreductase (A-specific) (EC 1.3.1.0), encoded by B1H42_02095.
- CoA + 15-methyl-hexa-decanoyl-ACP + 2 H+ => ACP + fa11coa in the cytosol. 15-methyl-hexa-decanoyl-ACP:[acyl-carrier-protein] transferase (EC 2.3.1.0), no gene assigned.
- 4-methyl-3-oxo-hexanoyl-ACP + NADPH + H+ => 4-methyl-3-hydroxy-hexanoyl-ACP + NADP in the cytosol. 4-methyl-3-oxo-hexanoyl-ACP:NADP+ oxidoreductase (EC 1.1.1.0), no gene assigned.
- 4-methyl-3-hydroxy-hexanoyl-ACP => H2O + 4-methyl-trans-hex-2-enoyl-ACP in the cytosol. 4-methyl-3-hydroxy-hexanoyl-ACP hydro-lyase (EC 4.2.1.0), no gene assigned.
- NADH + H+ + 4-methyl-trans-hex-2-enoyl-ACP => NAD + 4-methyl-hexanoyl-ACP in the cytosol. 4-methyl-trans-hex-2-enoyl-ACP:NAD+ oxidoreductase (A-specific) (EC 1.3.1.0), encoded by B1H42_02095.
- Malonyl-acyl-carrierprotein- + 4-methyl-hexanoyl-ACP => ACP + CO2 + 6-methyl-3-oxo-octanoyl-ACP in the cytosol. 4-methyl-hexanoyl-ACP:malonyl-[acyl-carrier-protein] C-acyltransferase (decarboxylating) (EC 2.3.1.0), no gene assigned.
- NADPH + H+ + 6-methyl-3-oxo-octanoyl-ACP => NADP + 6-methyl-3-hydroxy-octanoyl-ACP in the cytosol. 6-methyl-3-oxo-octanoyl-ACP:NADP+ oxidoreductase (EC 1.1.1.0), no gene assigned.
- 6-methyl-3-hydroxy-octanoyl-ACP => 6-methyl-trans-oct-2-enoyl-ACP + H2O in the cytosol. 6-methyl-3-hydroxy-octanoyl-ACP hydro-lyase (EC 4.2.1.0), no gene assigned.
- NADH + H+ + 6-methyl-trans-oct-2-enoyl-ACP => NAD + 6-methyl-octanoyl-ACP in the cytosol. 6-methyl-trans-oct-2-enoyl-ACP:NAD+ oxidoreductase (A-specific) (EC 1.3.1.0), encoded by B1H42_02095.
- 6-methyl-octanoyl-ACP + Malonyl-acyl-carrierprotein- => 8-methyl-3-oxo-decanoyl-ACP + CO2 + ACP in the cytosol. 6-methyl-octanoyl-ACP:malonyl-[acyl-carrier-protein] C-acyltransferase (decarboxylating) (EC 2.3.1.0), no gene assigned.
- 8-methyl-3-oxo-decanoyl-ACP + H+ + NADPH => NADP + 8-methyl-3-hydroxy-decanoyl-ACP in the cytosol. 8-methyl-3-oxo-decanoyl-ACP:NADP+ oxidoreductase (EC 1.1.1.0), no gene assigned.
- 8-methyl-3-hydroxy-decanoyl-ACP => H2O + 8-methyl-trans-dec-2-enoyl-ACP in the cytosol. 8-methyl-3-hydroxy-decanoyl-ACP hydro-lyase (EC 4.2.1.0), no gene assigned.
- NADH + H+ + 8-methyl-trans-dec-2-enoyl-ACP => NAD + 8-methyl-decanoyl-ACP in the cytosol. 8-methyl-trans-dec-2-enoyl-ACP:NAD+ oxidoreductase (A-specific) (EC 1.3.1.0), encoded by B1H42_02095.
- 8-methyl-decanoyl-ACP + Malonyl-acyl-carrierprotein- => 10-methyl-3-oxo-dodecanoyl-ACP + ACP + CO2 in the cytosol. 8-methyl-decanoyl-ACP:malonyl-[acyl-carrier-protein] C-acyltransferase (decarboxylating) (EC 2.3.1.0), no gene assigned.
- H+ + NADPH + 10-methyl-3-oxo-dodecanoyl-ACP => NADP + 10-methyl-3-hydroxy-dodecanoyl-ACP in the cytosol. 10-methyl-3-oxo-dodecanoyl-ACP:NADP+ oxidoreductase (EC 1.1.1.0), no gene assigned.
- 10-methyl-3-hydroxy-dodecanoyl-ACP => H2O + 10-methyl-trans-dodec-2-enoyl-ACP in the cytosol. 10-methyl-3-hydroxy-dodecanoyl-ACP hydro-lyase (EC 4.2.1.0), no gene assigned.
- NADH + H+ + 10-methyl-trans-dodec-2-enoyl-ACP => NAD + 10-methyl-dodecanoyl-ACP in the cytosol. 10-methyl-trans-dodec-2-enoyl-ACP:NAD+ oxidoreductase (A-specific) (EC 1.3.1.0), encoded by B1H42_02095.
- 10-methyl-dodecanoyl-ACP + Malonyl-acyl-carrierprotein- => 12-methyl-3-oxo-tetra-decanoyl-ACP + ACP + CO2 in the cytosol. 10-methyl-dodecanoyl-ACP:malonyl-[acyl-carrier-protein] C-acyltransferase (decarboxylating) (EC 2.3.1.0), no gene assigned.
- NADPH + H+ + 12-methyl-3-oxo-tetra-decanoyl-ACP => NADP + 12-methyl-3-hydroxy-tetra-decanoyl-ACP in the cytosol. 12-methyl-3-oxo-tetra-decanoyl-ACP:NADP+ oxidoreductase (EC 1.1.1.0), no gene assigned.
- 12-methyl-3-hydroxy-tetra-decanoyl-ACP => 12-methyl-trans-tetra-dec-2-enoyl-ACP + H2O in the cytosol. 12-methyl-3-hydroxy-tetra-decanoyl-ACP hydro-lyase (EC 4.2.1.0), no gene assigned.
- NADH + H+ + 12-methyl-trans-tetra-dec-2-enoyl-ACP => NAD + 12-methyl-tetra-decanoyl-ACP in the cytosol. 12-methyl-trans-tetra-dec-2-enoyl-ACP:NAD+ oxidoreductase (A-specific) (EC 1.3.1.0), encoded by B1H42_02095.
- Malonyl-acyl-carrierprotein- + 12-methyl-tetra-decanoyl-ACP => ACP + 14-methyl-3-oxo-hexa-decanoyl-ACP + CO2 in the cytosol. 12-methyl-tetra-decanoyl-ACP:malonyl-[acyl-carrier-protein] C-acyltransferase (decarboxylating) (EC 2.3.1.0), no gene assigned.
- 14-methyl-3-oxo-hexa-decanoyl-ACP + NADPH + H+ => NADP + 14-methyl-3-hydroxy-hexa-decanoyl-ACP in the cytosol. 14-methyl-3-oxo-hexa-decanoyl-ACP:NADP+ oxidoreductase (EC 1.1.1.0), no gene assigned.
- 14-methyl-3-hydroxy-hexa-decanoyl-ACP => 14-methyl-trans-hexa-dec-2-enoyl-ACP + H2O in the cytosol. 14-methyl-3-hydroxy-hexa-decanoyl-ACP hydro-lyase (EC 4.2.1.0), no gene assigned.
- NADH + H+ + 14-methyl-trans-hexa-dec-2-enoyl-ACP => NAD + 14-methyl-hexa-decanoyl-ACP in the cytosol. 14-methyl-trans-hexa-dec-2-enoyl-ACP:NAD+ oxidoreductase (A-specific) (EC 1.3.1.0), encoded by B1H42_02095.
- CoA + 14-methyl-hexa-decanoyl-ACP + 2 H+ => ACP + fa12coa in the cytosol. 14-methyl-hexa-decanoyl-ACP:[acyl-carrier-protein] transferase (EC 2.3.1.0), no gene assigned.
- 2 Glucose-1-phosphate + H2O => Maltose + 2 Phosphate in the cytosol. alpha-D-Glucose-1-phosphate:alpha-D-glucose-1-phosphate 4-alpha-D-glucosyltransferase (dephosphorylating) (EC 2.4.1.139), no gene assigned.
- O2 + 2 2-Octaprenylphenol => 2 2-Octaprenyl-6-hydroxyphenol in the cytosol. 2-octaprenylphenol hydroxylase, no gene assigned.
- Isopentenyldiphosphate + all-trans-Heptaprenyl diphosphate => Farnesylfarnesylgeraniol + H+ + PPi in the cytosol. rxn12008 (EC 2.5.1.-), no gene assigned.
- Farnesylfarnesylgeraniol + Isopentenyldiphosphate => PPi + Solanesyl diphosphate + H+ in the cytosol. (E)-octaprenyl-diphosphate:isopentenyl-diphosphate octaprenyltranstransferase (EC 2.5.1.-, 2.5.1.85, 2.5.1.84), no gene assigned.
- Solanesyl diphosphate + Isopentenyldiphosphate => all trans Decaprenyl diphosphate + H+ + PPi in the cytosol. (E)-nonaprenyl-diphosphate:isopentenyl-diphosphatenonaprenyltranstransferase (EC 2.5.1.-), no gene assigned.
- all trans Decaprenyl diphosphate + Isopentenyldiphosphate => H+ + Bactoprenyl diphosphate + PPi in the cytosol. di-trans,poly-cis-decaprenyl-diphosphate:isopentenyl-diphosphate undecaprenylcistransferase (EC 2.5.1.-, 2.5.1.31), no gene assigned.

Genes: B1H42_02945, B1H42_02095, B1H42_05230, B1H42_02195, B1H42_06060, B1H42_02160, B1H42_05605, B1H42_03565, B1H42_00270, B1H42_06505, B1H42_01700, B1H42_05610, B1H42_05650, B1H42_03270, B1H42_06210, B1H42_03310, B1H42_04790, B1H42_00615, B1H42_06595, B1H42_06585, B1H42_04880, B1H42_06525